One subsystem of C2R02 (sirno/niche_expansion_data), a genome-scale metabolic model of an organism or community that the file does not name: 15 reactions and 11 genes.
The model file names no subsystems; reactions are grouped by the subsystem or pathway that their identifiers have in BiGG, VMH, KEGG or MetaCyc, so a group may be only a fragment of its pathway.

- Acetyl-CoA + L-Homoserine ⇌ CoA + O Acetyl L homoserine in the cytosol. Homoserine O trans acetylase (EC 2.3.1.31), encoded by SEED_fig_6666666_304726_peg_4622.
- Hydrogen sulfide + O Acetyl L homoserine → Acetate + H+ + L-Homocysteine in the cytosol. O acetylhomoserine  thiol  lyase (EC 2.5.1.49), no gene assigned.
- 5-Methyltetrahydrofolate + L-Homocysteine → H+ + L-Methionine + 5,6,7,8-Tetrahydrofolate in the cytosol. Methionine synthase (EC 2.1.1.13), encoded by SEED_fig_6666666_304726_peg_4623 or SEED_fig_6666666_304726_peg_4624.
- ATP + H2O + L-Methionine → S-Adenosyl-L-methionine + Phosphate + Diphosphate in the cytosol. Methionine adenosyltransferase (EC 2.5.1.6), encoded by SEED_fig_6666666_304726_peg_4559.
- S-Adenosyl-L-methionine + Cytosine ⇌ S-Adenosyl-L-homocysteine + H+ + 5-Methylcytosine in the cytosol. Cytosine 5 methyltransferase (EC 2.1.1.37), no gene assigned.
- S-Adenosyl-L-homocysteine + H2O → Adenine + S-Ribosyl-L-homocysteine in the cytosol. S-adenosylhomocysteine nucleosidase (EC 3.2.2.9), encoded by SEED_fig_6666666_304726_peg_925.
- H2O + L-Methionine → 2-Oxobutanoate + Ammonium + Methanethiol in the cytosol. Methionine g lyase (EC 4.4.1.11), encoded by SEED_fig_6666666_304726_peg_1364.
- Hydrogen peroxide + L-Methionine → H2O + L-Methionine Sulfoxide in the cytosol. Methionine oxidation (spontaneous), spontaneous (no gene).
- L-Methionine Sulfoxide + Reduced thioredoxin → H2O + L-Methionine + Oxidized thioredoxin in the cytosol. L-methionine-S-oxide reductase (EC 1.8.4.14), encoded by SEED_fig_6666666_304726_peg_1225 or SEED_fig_6666666_304726_peg_3333.
- Hydrogen peroxide + L-Methionine → H2O + L-methionine-R-sulfoxide in the cytosol. Methionine oxidation 2 (spontaneous), spontaneous (no gene).
- L-methionine-R-sulfoxide + Reduced thioredoxin → H2O + L-Methionine + Oxidized thioredoxin in the cytosol. L-methionine-R-sulfoxide reductase (EC 1.8.4.14), encoded by SEED_fig_6666666_304726_peg_329 or SEED_fig_6666666_304726_peg_3333 or (SEED_fig_6666666_304726_peg_329 and SEED_fig_6666666_304726_peg_3333).
- 5-Methyltetrahydrofolate + L-Homocysteine → L-Methionine + 5,6,7,8-Tetrahydrofolate in the cytosol. METS (EC 2.1.1.13), encoded by SEED_fig_6666666_304726_peg_4624.
- L-Homoserine + Succinyl-CoA → CoA + O-Succinyl-L-homoserine in the cytosol. Homoserine O-succinyltransferase (EC 2.3.1.46), encoded by SEED_fig_6666666_304726_peg_4622.
- L-Cysteine + O-Succinyl-L-homoserine → L-Cystathionine + H+ + Succinate in the cytosol. O-succinylhomoserine lyase (L-cysteine) (EC 2.5.1.48), encoded by SEED_fig_6666666_304726_peg_2113.
- L-Cystathionine + H2O → L-Homocysteine + Ammonium + Pyruvate in the cytosol. Cystathionine b-lyase (EC 4.4.1.8), encoded by SEED_fig_6666666_304726_peg_4349.

Genes: SEED_fig_6666666_304726_peg_925, SEED_fig_6666666_304726_peg_4349, SEED_fig_6666666_304726_peg_4622, SEED_fig_6666666_304726_peg_4559, SEED_fig_6666666_304726_peg_1364, SEED_fig_6666666_304726_peg_4623, SEED_fig_6666666_304726_peg_4624, SEED_fig_6666666_304726_peg_1225, SEED_fig_6666666_304726_peg_3333, SEED_fig_6666666_304726_peg_329, SEED_fig_6666666_304726_peg_2113

Subsystem: Methionine Metabolism